Taurine and hypotaurine metabolism in Klebsiella pneumoniae UHKPC27
Subsystem of AGORA2 Klebsiella pneumoniae UHKPC27, a genome-scale metabolic model of Klebsiella pneumoniae UHKPC27, version 2.01. It holds 3 reactions and 7 genes.
Reactions are grouped by the subsystem they have in other AGORA2 strains.

- L-cysteate(1-) + H+ → CO2 + Taurine in the cytoplasm. 3-Sulfoalanine Carboxy-Lyase (EC 4.1.1.15, 4.1.1.29), encoded by WP_002916576.1.
- L-arginine + Taurine ⇌ Ornithine + Taurocyamine in the cytoplasm. L-arginine:taurine amidinotransferase, encoded by HK58_RS10595 or WP_002913732.1 or HK58_RS03865 or WP_002887897.1 or HK58_RS08595.
- H2O + Hypotaurine + NAD+ ⇌ H+ + NADH + Taurine in the cytoplasm. Hypotaurine:NAD+ Oxidoreductase, encoded by WP_002921271.1.

Genes: WP_002916576.1, HK58_RS10595, WP_002913732.1, HK58_RS03865, WP_002887897.1, HK58_RS08595, WP_002921271.1